bin_24_unicycler (gzampieri/coco_paper): Valine, leucine, and isoleucine metabolism
Organism: an organism or community that the file does not name
5 reactions and 1 gene.
The model file names no subsystems; reactions are grouped by the subsystem or pathway that their identifiers have in BiGG, VMH, KEGG or MetaCyc, so a group may be only a fragment of its pathway.

1. Isoleucine transaminase (ILETA), EC 2.6.1.42
   2-Oxoglutarate + L-Isoleucine <-> (S)-3-Methyl-2-oxopentanoate + L-Glutamate  (cytosol)

2. Leucine transaminase (LEUTA), EC 2.6.1.67
   2-Oxoglutarate + L-Leucine <-> 4-Methyl-2-oxopentanoate + L-Glutamate  (cytosol)

3. L leucine dehydrogenase (LLEUDr), EC 1.4.1.9
   H2O + L-Leucine + Nicotinamide adenine dinucleotide <-> 4-Methyl-2-oxopentanoate + H+ + Nicotinamide adenine dinucleotide - reduced + Ammonium  (cytosol)
   Genes: bin_24_unicycler__2_240

4. Valine transaminase (VALTA), EC 2.6.1.6
   2-Oxoglutarate + L-Valine <-> 3-Methyl-2-oxobutanoate + L-Glutamate  (cytosol)

5. Valine dehydrogenase (VALDHr), EC 1.4.1.23, 1.4.1.9
   H2O + Nicotinamide adenine dinucleotide + L-Valine <-> 3-Methyl-2-oxobutanoate + H+ + Nicotinamide adenine dinucleotide - reduced + Ammonium  (cytosol)
   Genes: bin_24_unicycler__2_240